One subsystem of AGORA2 Fusobacterium nucleatum subsp polymorphum F0401, a genome-scale metabolic model of Fusobacterium nucleatum subsp polymorphum F0401, version 2.01: 8 reactions and 7 genes.

1. Amylomaltase (maltotriose), EC 2.4.1.25
   Maltose + maltotriose -> D-glucose + Maltotetraose  (cytosol)
   Genes: HMPREF9369_RS07245

2. Sucrose:sucrose 1F-beta-D-fructosyltransferase
   2 Sucrose <-> 1F-beta-D-Fructosylsucrose + D-glucose  (cytosol)
   Genes: WP_008699959.1 or HMPREF9369_RS04590

3. Amylomaltase (maltotetraose), EC 2.4.1.25
   Maltose + Maltotetraose -> D-glucose + maltopentaose  (cytosol)
   Genes: HMPREF9369_RS07245

4. Amylomaltase (maltopentaose), EC 2.4.1.25
   Maltose + maltopentaose -> D-glucose + Maltohexaose  (cytosol)
   Genes: HMPREF9369_RS07245

5. Amylomaltase (maltohexaose), EC 2.4.1.25
   Maltose + Maltohexaose -> D-glucose + maltoheptaose  (cytosol)
   Genes: HMPREF9369_RS07245

6. glycogen synthase (ADPGlc), EC 2.4.1.21
   ADP alpha-D-glucoside(2-) -> ADP + Glycogen + H+  (cytosol)
   Genes: HMPREF9369_RS07220

7. glycogen phosphorylase
   Glycogen + phosphate -> D-Glucose 1-phosphate  (cytosol)
   Genes: HMPREF9369_RS07240

8. 3 phospho D glyceroyl phosphate alpha D glucose 1 phosphate 6 phosphotransferase
   3-Phospho-D-glyceroyl phosphate + D-Glucose 1-phosphate <-> 3-Phospho-D-glycerate + Alpha-D-Glucose 1,6-bisphosphate  (cytosol)
   Genes: HMPREF9369_RS02530 or WP_005905235.1

Subsystem: Starch and sucrose metabolism